One subsystem of blankName (saracardoso/Metabolic_Models), a genome-scale metabolic model of Homo sapiens: 10 reactions and 13 genes.

1. MAR00806, EC 2.4.1.79
   globotriaosylceramide + UDP-N-acetyl-D-galactosamine => globoside + H+ + UDP  (lysosome)
   Genes: B3GALNT1 Closed in the default model.

2. MAR00801, EC 2.4.1.228
   LacCer pool + UDP-galactose => globotriaosylceramide + H+ + UDP  (cytosol)
   Genes: A4GALT

3. MAR00803, EC 3.2.1.22
   globotriaosylceramide + H2O => galactose + LacCer pool  (cytosol)
   Genes: GLA

4. MAR00805, EC 2.4.1.79
   globotriaosylceramide + UDP-N-acetyl-D-galactosamine => globoside + H+ + UDP  (cytosol)
   Genes: B3GALNT1 Closed in the default model.

5. MAR00807, EC 3.2.1.52
   globoside + H2O => globotriaosylceramide + N-acetylgalactosamine  (cytosol)
   Genes: HEXB or HEXD or HEXA

6. MAR00809, EC 2.4.1.-
   globoside + UDP-galactose => galactosylgloboside + H+ + UDP  (cytosol)
   Genes: B3GALT5

7. MAR00812, EC 2.4.99.4
   CMP-N-acetylneuraminate + galactosylgloboside => CMP + monosialylgalactosylgloboside  (cytosol)
   Genes: ST3GAL1 or ST3GAL4 or ST3GAL2

8. MAR00814, EC 2.4.99.8
   monosialylgalactosylgloboside + UDP-N-acetyl-D-galactosamine => H+ + UDP + V3(NeuAc)2-Gb5Cer  (cytosol)
   Genes: ST8SIA1

9. MAR00810, EC 2.4.1.88
   globoside + UDP-N-acetyl-D-galactosamine => H+ + IV3GalNAca-Gb4Cer + UDP  (cytosol)
   Genes: GBGT1

10. MAR00811, EC 3.2.1.49
   H2O + IV3GalNAca-Gb4Cer => globoside + N-acetylgalactosamine  (cytosol)
   Genes: NAGA

Genes: A4GALT, GLA, B3GALNT1, HEXB, HEXD, HEXA, B3GALT5, GBGT1, NAGA, ST3GAL1, ST3GAL4, ST3GAL2, ST8SIA1

Subsystem: Glycosphingolipid biosynthesis-globo series